One subsystem of Path2Models BMID000000141190, a genome-scale metabolic model of Methanococcus maripaludis (strain C7 / ATCC BAA-1331): 1 reaction and 1 gene.
The model assigns no subsystems; reactions are grouped by the KEGG pathway of their KEGG reaction, so a group may be only a fragment of its pathway. Arrows are two-way because the pipeline did not curate directions.

reaction | equation | compartment | EC | gene rule | PMID
R05976_c | Dolichyl diphosphate + MNXM9288 <=> Protein asparagine + MNXM9308 | intracellular | 2.4.99.18 | MmarC7_0669 | -

Subsystem: Various types of N-glycan biosynthesis